One subsystem of blankName (QuantitativeBiology/ai-hackathon-humangem), a genome-scale metabolic model of Homo sapiens: 20 reactions and 22 genes.

1. H8 Mannosyltransferase, Endoplasmic Reticulum
   dolichyl-phosphate-D-mannose + gpi heparan sulfate → dolichyl-phosphate + H+ + Mannosyl-3-(Phosphoethanolaminyl-Mannosyl)-Glucosaminyl-Acylphosphatidylinositol (M4A)  (endoplasmic reticulum)
   Genes: PIGZ
   Evidence: PMID 15208306

2. H8 Mannosyltransferase, Endoplasmic Reticulum
   dolichyl-phosphate-D-mannose + gpi heparan sulfate → dolichyl-phosphate + H+ + Mannosyl-3-(Phosphoethanolaminyl-Mannosyl)-Glucosaminyl-Acylphosphatidylinositol (M4A))  (endoplasmic reticulum)
   Genes: PIGZ
   Evidence: PMID 15208306

3. M4A Transamidase, Endoplasmic Reticulum, EC 1.4.3.14
   glycophosphatidylinositol-(GPI)-anchored-protein-precursor + Mannosyl-3-(Phosphoethanolaminyl-Mannosyl)-Glucosaminyl-Acylphosphatidylinositol (M4A)) → gpi_sig + Mannosyl-3-(Phosphoethanolaminyl-Mannosyl)-Glucosaminyl-Acylphosphatidylinositol-Protein (M4A)  (endoplasmic reticulum)
   Genes: PIGS and PIGU and PIGK and GPAA1
   Evidence: PMID 10727241, 11483512, 12802054, 15208306, 9356492, 9468317

4. M4B Phosphoethanolaminyl Transferase, Endoplasmic Reticulum
   mem2emgacpail heparan sulfate + PE-LD pool → 1,2-diacylglycerol-LD-PE pool + Mannosyl-3-(Phosphoethanolaminyl-Mannosyl)-Glucosaminyl-Acylphosphatidylinositol (M4A))  (endoplasmic reticulum)
   Genes: PIGF and PIGG
   Evidence: PMID 15208306, 15632136

5. Phosphatidylinositol-3,4-Bisphosphate 4-Phosphatase, EC 3.1.3.66
   H2O + phosphatidylinositol-4,5-bisphosphate ⇌ 1-phosphatidyl-1D-myo-inositol-5-phosphate + Pi  (nucleus)
   Evidence: PMID 11756679, 7556092, 7567999, 9295334, 9356448

6. Phosphatidylinositol-3,4,5-Trisphosphate 3-Phosphatase, EC 3.1.3.67
   1-phosphatidyl-1D-myo-inositol-5-phosphate + H2O → PI pool + Pi  (nucleus)
   Evidence: PMID 7556092, 9367831

7. Phosphatidylinositol 3-Kinase, EC 2.7.1.137
   1-phosphatidyl-1D-myo-inositol-5-phosphate + ATP → ADP + H+ + phosphatidylinositol-3,5-bisphosphate  (nucleus)
   Genes: (PIK3C2A and PIK3C2B) or PIK3C2G
   Evidence: PMID 10358929, 11493657, 9043658, 9211928

8. 1-Phosphatidylinositol 4-Kinase, EC 2.7.1.67
   1-phosphatidyl-1D-myo-inositol-5-phosphate + ATP → ADP + H+ + phosphatidylinositol-4,5-bisphosphate  (Golgi apparatus)
   Genes: PI4KB or PI4KA
   Evidence: PMID 10358929, 11493657, 7961848, 9211928

9. Phosphatidylinositol 3-Kinase, EC 2.7.1.137
   1-phosphatidyl-1D-myo-inositol-5-phosphate + ATP → ADP + H+ + phosphatidylinositol-4,5-bisphosphate  (endoplasmic reticulum)
   Genes: PI4KB or PI4KA
   Evidence: PMID 10358929, 11493657, 9043658, 9211928

10. 1-Phosphatidylinositol-4-Phosphate 5-Kinase, EC 2.7.1.68
   ATP + 1-phosphatidyl-1D-myo-inositol-3-phosphate → ADP + H+ + phosphatidylinositol-3,5-bisphosphate  (Golgi apparatus)
   Genes: PIP5K1B or PIP5K1A or PIP5K1C
   Evidence: PMID 10231032, 10358929, 11493657, 9211928

11. 1-Phosphatidylinositol-4-Phosphate 5-Kinase, EC 2.7.1.68
   ATP + phosphatidylinositol-3,5-bisphosphate → ADP + H+ + phosphatidylinositol-3,4,5-trisphosphate  (Golgi apparatus)
   Genes: PIP5K1B or PIP5K1A or PIP5K1C
   Evidence: PMID 10231032, 10358929, 11493657, 9211928

12. 1-Phosphatidylinositol-4-Phosphate 5-Kinase, EC 2.7.1.68
   1-phosphatidyl-1D-myo-inositol-3-phosphate + ATP → ADP + H+ + phosphatidylinositol-3,5-bisphosphate  (nucleus)
   Evidence: PMID 10231032, 10358929, 11493657, 9211928

13. 1-Phosphatidylinositol-4-Phosphate 5-Kinase, EC 2.7.1.68
   1-phosphatidyl-1D-myo-inositol-3-phosphate + ATP → ADP + H+ + phosphatidylinositol-3,5-bisphosphate  (endoplasmic reticulum)
   Genes: PIP4K2A or PIP4K2C or PIP4K2B
   Evidence: PMID 10231032, 10358929, 11493657, 9211928

14. 1-Phosphatidylinositol-4-Phosphate 5-Kinase, EC 2.7.1.68
   ATP + phosphatidylinositol-3,5-bisphosphate → ADP + H+ + phosphatidylinositol-3,4,5-trisphosphate  (endoplasmic reticulum)
   Genes: PIP4K2A or PIP4K2C or PIP4K2B
   Evidence: PMID 10231032, 10358929, 11493657, 9211928

15. Phosphatidylinositol-3,4,5-Trisphosphate 3-Phosphatase, EC 3.1.3.67
   H2O + phosphatidylinositol-3,4,5-trisphosphate ⇌ phosphatidylinositol-3,5-bisphosphate + Pi  (endoplasmic reticulum)
   Genes: TPTE2
   Evidence: PMID 7556092

16. Phospholipase D, EC 3.1.4.4
   H2O + PI pool → H+ + inositol + phosphatidate-LD-PI pool  (cytosol)
   Genes: PLD2
   Evidence: PMID 3135804

17. Phospholipase D, EC 3.1.4.4
   H2O + PI pool → H+ + inositol + phosphatidate-LD-PI pool  (Golgi apparatus)
   Genes: PLD1
   Evidence: PMID 3135804

18. Phospholipase D, EC 3.1.4.4
   H2O + PI pool → H+ + inositol + phosphatidate-LD-PI pool  (endoplasmic reticulum)
   Genes: PLD1
   Evidence: PMID 3135804

19. Phosphatidylinositol-3,4-Bisphosphate 4-Phosphatase, EC 3.1.3.66
   H2O + phosphatidylinositol-4,5-bisphosphate ⇌ Pi + 1-phosphatidyl-1D-myo-inositol-5-phosphate  (mitochondria)
   Genes: OXSM
   Evidence: PMID 11756679, 7556092, 7567999, 9295334, 9356448

20. 1-Phosphatidylinositol 4-Kinase, EC 2.7.1.67
   ATP + 1-phosphatidyl-1D-myo-inositol-5-phosphate → ADP + H+ + phosphatidylinositol-4,5-bisphosphate  (mitochondria)
   Genes: PI4KB or PI4KA
   Evidence: PMID 10358929, 11493657, 7961848, 9211928

Subsystem: Phosphatidylinositol phosphate metabolism